# Cardiolipin Biosynthesis CL(22:5(7Z,10Z,13Z,16Z,19Z)/16:1(9Z)/20:4(5Z,8Z,11Z,14Z)/18:1(9Z)) (SMP0237052)

Organism: Homo sapiens
Category: Metabolite Pathway / Metabolic

## Description
Cardiolipin (CL) is an important component of the inner mitochondrial membrane where it constitutes about 20% of the total lipid composition. It is essential for the optimal function of numerous enzymes that are involved in mitochondrial energy metabolism (Wikipedia). Cardiolipin biosynthesis occurs mainly in the mitochondria, but there also exists an alternative synthesis route for CDP-diacylglycerol that takes place in the endoplasmic reticulum. This second route may supplement this pathway. All membrane-localized enzymes are coloured dark green in the image. First, dihydroxyacetone phosphate (or glycerone phosphate) from glycolysis is used by the cytosolic enzyme glycerol-3-phosphate dehydrogenase [NAD(+)] to synthesize sn-glycerol 3-phosphate. Second, the mitochondrial outer membrane enzyme glycerol-3-phosphate acyltransferase esterifies an acyl-group to the sn-1 position of sn-glycerol 3-phosphate to form 1-acyl-sn-glycerol 3-phosphate (lysophosphatidic acid or LPA). Third, the enzyme 1-acyl-sn-glycerol-3-phosphate acyltransferase converts LPA into phosphatidic acid (PA or 1,2-diacyl-sn-glycerol 3-phosphate) by esterifying an acyl-group to the sn-2 position of the glycerol backbone. PA is then transferred to the inner mitochondrial membrane to continue cardiolipin synthesis. Fourth, magnesium-dependent phosphatidate cytidylyltransferase catalyzes the conversion of PA into CDP-diacylglycerol. Fifth, CDP-diacylglycerol--glycerol-3-phosphate 3-phosphatidyltransferase synthesizes phosphatidylglycerophosphate (PGP). Sixth, phosphatidylglycerophosphatase and protein-tyrosine phosphatase dephosphorylates PGP to form phosphatidylglycerol (PG). Last, cardiolipin synthase catalyzes the synthesis of cardiolipin by transferring a phosphatidyl group from a second CDP-diacylglycerol to PG. It requires a divalent metal cation cofactor.

## Reactions among these elements
1. Dihydroxyacetone phosphate + NADH => Glycerol 3-phosphate + NAD; catalysed by Glycerol-3-phosphate dehydrogenase [NAD(+)], cytoplasmic (GPD1)
2. Clupanodonoyl-CoA + Glycerol 3-phosphate => Coenzyme A + LysoPA(22:5(7Z,10Z,13Z,16Z,19Z)/0:0); catalysed by Glycerol-3-phosphate acyltransferase (GPAM)
3. LysoPA(22:5(7Z,10Z,13Z,16Z,19Z)/0:0) + Palmitoleyl-CoA => PA(22:5(7Z,10Z,13Z,16Z,19Z)/16:1(9Z)) + Coenzyme A; catalysed by 1-Acyl-sn-glycerol-3-phosphate acyltransferase epsilon (AGPAT5)
4. Cytidine triphosphate + PA(22:5(7Z,10Z,13Z,16Z,19Z)/16:1(9Z)) => Pyrophosphate + CDP-DG(22:5(7Z,10Z,13Z,16Z,19Z)/16:1(9Z)); catalysed by Phosphatidate cytidylyltransferase 2 (CDS2)
5. CDP-DG(22:5(7Z,10Z,13Z,16Z,19Z)/16:1(9Z)) + Glycerol 3-phosphate => PGP(22:5(7Z,10Z,13Z,16Z,19Z)/16:1(9Z)) + Cytidine monophosphate; catalysed by CDP-diacylglycerol--glycerol-3-phosphate 3-phosphatidyltransferase, mitochondrial (PGS1)

## Proteins
Glycerol-3-phosphate dehydrogenase [NAD(+)], cytoplasmic (GPD1, P21695); 1-Acyl-sn-glycerol-3-phosphate acyltransferase epsilon (AGPAT5, Q9NUQ2); Phosphatidate cytidylyltransferase 2 (CDS2, O95674); CDP-diacylglycerol--glycerol-3-phosphate 3-phosphatidyltransferase, mitochondrial (PGS1, Q32NB8); Phosphatidylglycerophosphatase and protein-tyrosine phosphatase 1 (PTPMT1, Q8WUK0); Cardiolipin synthase (CRLS1, Q9UJA2); Glycerol-3-phosphate acyltransferase

## Genes in the diagram
GPAM

## Metabolites
CDP-DG(20:4(5Z,8Z,11Z,14Z)/18:1(9Z)); CDP-DG(22:5(7Z,10Z,13Z,16Z,19Z)/16:1(9Z)); Clupanodonoyl-CoA; Coenzyme A; Cytidine monophosphate; Cytidine triphosphate; Dihydroxyacetone phosphate; Glycerol 3-phosphate; Hydrogen Ion; LysoPA(22:5(7Z,10Z,13Z,16Z,19Z)/0:0); NAD; NADH; PA(22:5(7Z,10Z,13Z,16Z,19Z)/16:1(9Z)); Palmitoleyl-CoA; PG(16:0/16:0); PGP(22:5(7Z,10Z,13Z,16Z,19Z)/16:1(9Z)); Phosphate; Pyrophosphate; Water

## References
PMID 16678169, PMID 21173190, PMID 22409430, PMID 16460752, PMID 24549054, PMID 7772607, PMID 14702039, PMID 17974005